One subsystem of B_wexlerae (DriesClose/Validation-PaRMMoSaHN), a genome-scale metabolic model of an organism or community that the file does not name: 5 reactions and 1 gene.

reaction | equation | compartment | EC | gene rule | PMID
acyl-CoA oxidase (octadecanoyl-CoA), peroxisomal | H+ + O2 + strcoa => H2O2 + (2E)-Octadecenoyl-CoA | cytosol | 1.3.3.6 | KMAKEL_15255 | -
acyl-CoA oxidase (hexadecanoyl-CoA), peroxisomal | O2 + Palmitoyl-CoA => H2O2 + (2E)-Hexadecenoyl-CoA | cytosol | 1.3.3.6 | KMAKEL_15255 | -
acyl-CoA oxidase | O2 + Myristoyl-CoA => H2O2 + (2E)-Tetradecenoyl-CoA | cytosol | 1.3.3.6 | KMAKEL_15255 | -
acyl-CoA oxidase (dodecanoyl-CoA), peroxisomal | O2 + Lauroyl-CoA => H2O2 + (2E)-Dodecenoyl-CoA | cytosol | 1.3.3.6 | KMAKEL_15255 | -
acyl-CoA oxidase (decanoyl-CoA), peroxisomal | O2 + Decanoyl-CoA => H2O2 + (2E)-Decenoyl-CoA | cytosol | 1.3.3.6 | KMAKEL_15255 | -

Subsystem: 9-cis, 11-trans-octadecadienoyl-CoA degradation (isomerase-dependent, yeast)